One subsystem of AGORA2 Staphylococcus aureus B147830, a genome-scale metabolic model of Staphylococcus aureus B147830, version 2.01: 11 reactions and 12 genes.

1. 3-deoxy-D-arabino-heptulosonate 7-phosphate synthetase, EC 4.1.2.15
   D-Erythrose 4-phosphate + H2O + Phosphoenolpyruvate → 2-Dehydro-3-deoxy-D-arabino-heptonate 7-phosphate + phosphate  (cytosol)
   Genes: unknown gene and U1K_RS12270 and unknown gene

2. 3-dehydroquinate synthase, EC 4.2.3.4
   2-Dehydro-3-deoxy-D-arabino-heptonate 7-phosphate → 3-Dehydroquinate + phosphate  (cytosol)
   Genes: U1K_RS10925

3. 3-dehydroquinate dehydratase, irreversible, EC 4.2.1.10
   3-Dehydroquinate → 3-Dehydroshikimate + H2O  (cytosol)
   Genes: U1K_RS07475

4. shikimate dehydrogenase, EC 1.1.1.25
   3-Dehydroshikimate + H+ + NADPH ⇌ NADP+ + Shikimate  (cytosol)
   Genes: U1K_RS11560

5. shikimate kinase, EC 2.7.1.71
   ATP + Shikimate → ADP + H+ + Shikimate 5-phosphate  (cytosol)
   Genes: 1157039.3.1460_1.peg

6. 3-phosphoshikimate 1-carboxyvinyltransferase, EC 2.5.1.19
   Phosphoenolpyruvate + Shikimate 5-phosphate ⇌ 5-O-(1-Carboxyvinyl)-3-phosphoshikimate + phosphate  (cytosol)
   Genes: 1157039.3.1384_6.peg

7. chorismate synthase, EC 4.2.3.5
   5-O-(1-Carboxyvinyl)-3-phosphoshikimate → chorismate + phosphate  (cytosol)
   Genes: 1157039.3.1386.peg

8. chorismate mutase, EC 5.4.99.5
   chorismate → Prephenate  (cytosol)
   Genes: 1157039.3.1663_10.peg

9. L-arogenate:2-oxoglutarate aminotransferase, EC 2.6.1.57
   L-Arogenate + Oxaloacetate ⇌ L-aspartate + Prephenate  (cytosol)
   Genes: 1157039.3.1908_21.peg or 1157039.3.605_17.peg

10. prephenate dehydratase, EC 4.2.1.51
   H+ + Prephenate → CO2 + H2O + keto-phenylpyruvate  (cytosol)
   Genes: 1157039.3.1885_13.peg or 1157039.3.1887_13.peg

11. Phenylalanine Transaminase, EC 2.6.1.1, 2.6.1.42, 2.6.1.5, 2.6.1.57, 2.6.1.58, 2.6.1.9
   2-Oxoglutarate + L-phenylalanine ⇌ L-glutamate + keto-phenylpyruvate  (cytosol)
   Genes: 1157039.3.1908_21.peg or 1157039.3.605_17.peg

Genes: 1157039.3.1663_10.peg, 1157039.3.1386.peg, U1K_RS12270, U1K_RS10925, U1K_RS07475, 1157039.3.1908_21.peg, 1157039.3.605_17.peg, 1157039.3.1885_13.peg, 1157039.3.1887_13.peg, 1157039.3.1384_6.peg, U1K_RS11560, 1157039.3.1460_1.peg

Subsystem: Phenylalanine metabolism